Histidine metabolism in an organism or community that the file does not name
Subsystem of bin2_IDBA_re-assembly_contigs.fa_assembly.RAST.mdl (vicru93/Community-scale-metabolic-modelling-in-AD), a genome-scale metabolic model of an organism or community that the file does not name. It holds 10 reactions and 21 genes.
The model file names no subsystems; reactions are grouped by the subsystem or pathway that their identifiers have in BiGG, VMH, KEGG or MetaCyc, so a group may be only a fragment of its pathway.

1. 5-Amino-2-oxopentanoate:2-oxoglutarate aminotransferase (rxn02320_c0), EC 2.6.1.9
   2-Oxoglutarate + L-histidinol-phosphate <=> L-Glutamate + imidazole acetol-phosphate  (cytosol)
   Genes: bin2_IDBA_re-assembly_contigs.fa_assembly.RAST.CDS.906 and bin2_IDBA_re-assembly_contigs.fa_assembly.RAST.CDS.906_mRNA and bin2_IDBA_re-assembly_contigs.fa_assembly.RAST.CDS.519_mRNA and bin2_IDBA_re-assembly_contigs.fa_assembly.RAST.CDS.519

2. 1-(5-phospho-D-ribosyl)-ATP:diphosphate phospho-alpha-D-ribosyl-transferase (rxn00789_c0), EC 2.4.2.17
   ATP + PRPP => PPi + H+ + Phosphoribosyl-ATP  (cytosol)
   Genes: bin2_IDBA_re-assembly_contigs.fa_assembly.RAST.CDS.276

3. Phosphoribosyl-ATP pyrophosphohydrolase (rxn02834_c0), EC 3.6.1.31
   H2O + Phosphoribosyl-ATP => PPi + 2 H+ + Phosphoribosyl-AMP  (cytosol)

4. 1-(5-phospho-D-ribosyl)-AMP 1,6-hydrolase (rxn02835_c0), EC 3.5.4.19
   H2O + Phosphoribosyl-AMP <=> phosphoribosylformiminoaicar-phosphate  (cytosol)
   Genes: bin2_IDBA_re-assembly_contigs.fa_assembly.RAST.CDS.1330 and bin2_IDBA_re-assembly_contigs.fa_assembly.RAST.CDS.1330_mRNA

5. N-(5'-Phospho-D-ribosylformimino)-5-amino-1- (5''-phospho-D-ribosyl)-4-imidazolecarboxamide ketol-isomerase (rxn03175_c0), EC 5.3.1.16
   H+ + phosphoribosylformiminoaicar-phosphate <=> phosphoribulosylformimino-AICAR-phosphate  (cytosol)
   Genes: bin2_IDBA_re-assembly_contigs.fa_assembly.RAST.CDS.1574_mRNA and bin2_IDBA_re-assembly_contigs.fa_assembly.RAST.CDS.1574

6. Imidazole-glycerol-3-phosphate synthase (rxn03135_c0), EC 2.4.2.-, 4.1.3.-, 4.3.2.10
   L-Glutamine + phosphoribulosylformimino-AICAR-phosphate => L-Glutamate + 2 H+ + D-erythro-imidazol-glycerol-phosphate + AICAR  (cytosol)
   Genes: bin2_IDBA_re-assembly_contigs.fa_assembly.RAST.CDS.1565 and bin2_IDBA_re-assembly_contigs.fa_assembly.RAST.CDS.1565_mRNA and bin2_IDBA_re-assembly_contigs.fa_assembly.RAST.CDS.1329_mRNA and bin2_IDBA_re-assembly_contigs.fa_assembly.RAST.CDS.1575 and bin2_IDBA_re-assembly_contigs.fa_assembly.RAST.CDS.1575_mRNA and bin2_IDBA_re-assembly_contigs.fa_assembly.RAST.CDS.1329

7. D-erythro-1-(Imidazol-4-yl)glycerol 3-phosphate hydro-lyase (rxn02473_c0), EC 4.2.1.19
   D-erythro-imidazol-glycerol-phosphate => H2O + imidazole acetol-phosphate  (cytosol)
   Genes: bin2_IDBA_re-assembly_contigs.fa_assembly.RAST.CDS.1576_mRNA and bin2_IDBA_re-assembly_contigs.fa_assembly.RAST.CDS.1576

8. L-Histidinol-phosphate phosphohydrolase (rxn02160_c0), EC 3.1.3.15
   H2O + L-histidinol-phosphate => Phosphate + L-Histidinol  (cytosol)
   Genes: bin2_IDBA_re-assembly_contigs.fa_assembly.RAST.CDS.2503 and bin2_IDBA_re-assembly_contigs.fa_assembly.RAST.CDS.2503_mRNA

9. L-Histidinol:NAD+ oxidoreductase (rxn02159_c0), EC 1.1.1.23
   NAD + L-Histidinol <=> NADH + H+ + L-Histidinal  (cytosol)
   Genes: bin2_IDBA_re-assembly_contigs.fa_assembly.RAST.CDS.911_mRNA and bin2_IDBA_re-assembly_contigs.fa_assembly.RAST.CDS.911

10. L-Histidinal:NAD+ oxidoreductase (rxn00863_c0), EC 1.1.1.23
   H2O + NAD + L-Histidinal => NADH + 2 H+ + L-Histidine  (cytosol)
   Genes: bin2_IDBA_re-assembly_contigs.fa_assembly.RAST.CDS.911_mRNA and bin2_IDBA_re-assembly_contigs.fa_assembly.RAST.CDS.911

Genes: bin2_IDBA_re-assembly_contigs.fa_assembly.RAST.CDS.906, bin2_IDBA_re-assembly_contigs.fa_assembly.RAST.CDS.906_mRNA, bin2_IDBA_re-assembly_contigs.fa_assembly.RAST.CDS.519_mRNA, bin2_IDBA_re-assembly_contigs.fa_assembly.RAST.CDS.519, bin2_IDBA_re-assembly_contigs.fa_assembly.RAST.CDS.276, bin2_IDBA_re-assembly_contigs.fa_assembly.RAST.CDS.2503, bin2_IDBA_re-assembly_contigs.fa_assembly.RAST.CDS.2503_mRNA, bin2_IDBA_re-assembly_contigs.fa_assembly.RAST.CDS.911_mRNA, bin2_IDBA_re-assembly_contigs.fa_assembly.RAST.CDS.911, bin2_IDBA_re-assembly_contigs.fa_assembly.RAST.CDS.1330, bin2_IDBA_re-assembly_contigs.fa_assembly.RAST.CDS.1330_mRNA, bin2_IDBA_re-assembly_contigs.fa_assembly.RAST.CDS.1574_mRNA, bin2_IDBA_re-assembly_contigs.fa_assembly.RAST.CDS.1574, bin2_IDBA_re-assembly_contigs.fa_assembly.RAST.CDS.1565, bin2_IDBA_re-assembly_contigs.fa_assembly.RAST.CDS.1565_mRNA, bin2_IDBA_re-assembly_contigs.fa_assembly.RAST.CDS.1329_mRNA, bin2_IDBA_re-assembly_contigs.fa_assembly.RAST.CDS.1575, bin2_IDBA_re-assembly_contigs.fa_assembly.RAST.CDS.1575_mRNA, bin2_IDBA_re-assembly_contigs.fa_assembly.RAST.CDS.1329, bin2_IDBA_re-assembly_contigs.fa_assembly.RAST.CDS.1576_mRNA, bin2_IDBA_re-assembly_contigs.fa_assembly.RAST.CDS.1576